protocatechuate degradation I (meta-cleavage pathway) in an organism or community that the file does not name
Subsystem of GCA_029023865.1 (dienerlab/2026_strain_course), a genome-scale metabolic model of an organism or community that the file does not name. It holds 4 reactions and 2 genes.

1. oxaloacetate carboxy-lyase (pyruvate-forming), EC 1.1.1.38
   H+ + Oxaloacetate → CO2 + Pyruvate  (cytosol)
   Genes: CP118969_1_1626 or CP118969_1_1857
   KEGG R00217; MetaNetX MNXR102097

2. D-4-Hydroxy-2-oxoglutarate glyoxylate-lyase, EC 4.1.1.112
   (2R)-2-hydroxy-4-oxopentanedioate ⇌ Pyruvate + Glyoxalate  (cytosol)
   Genes: CP118969_1_1857

3. 2-Hydroxyethylenedicarboxylate carboxy-lyase (pyruvate-forming), EC 4.1.1.112
   H+ + enol-Oxaloacetate → CO2 + Pyruvate  (cytosol)
   Genes: CP118969_1_1857
   KEGG R00217; MetaNetX MNXR102097

4. methyloxaloacetate carboxy-lyase (2-oxobutanoate-forming), EC 4.1.1.112
   H+ + Methyloxaloacetate → CO2 + 2-Oxobutyrate  (cytosol)
   Genes: CP118969_1_1857
   KEGG R00995; MetaNetX MNXR106780

Genes: CP118969_1_1626, CP118969_1_1857